# Polyketide sugar unit biosynthesis - Cellulomonas sp. NTE-D12
KEGG pathway celn00523
Organism: Cellulomonas sp. NTE-D12 (Prokaryotes > Bacteria > Actinomycetota > Cellulomonas)
Projected from a reference pathway through KEGG orthologs, so not all of it need apply to this organism.
Only part of this genome's gene assignments is listed here.
Class: Metabolism > Metabolism of terpenoids and polyketides

## Reactions
- dTDP-4-dehydro-beta-L-rhamnose => dTDP-L-rhamnose. dTDP-L-rhamnose + NADP+ <=> dTDP-4-dehydro-beta-L-rhamnose + NADPH + H+ (R02777, EC 1.1.1.133). Catalysed by dTDP-4-dehydrorhamnose reductase: rfbD (CELD12_23340).

## Modules complete in this genome
- dTDP-L-Rha biosynthesis, Glc-1P => dTDP-L-Rha (M00793)
